One subsystem of EMBL GEMs Conexibacter woesei Iso977N, a genome-scale metabolic model of Conexibacter woesei Iso977N: 17 reactions and 12 genes.
The model file names no subsystems; reactions are grouped by the subsystem or pathway that their identifiers have in BiGG, VMH, KEGG or MetaCyc, so a group may be only a fragment of its pathway.

reaction | equation | compartment | EC | gene rule | PMID
4 hydroxybenzoate NADPHoxygen oxidoreductase  3 hydroxylating | 4-Hydroxybenzoate + H+ + NADPH + O2 → H2O + NADP+ + 3,4-Dihydroxybenzoate | cytosol | 1.14.13.33 | WP_027008069.1 | -
Protocatechuate 3 4 dioxygenase | O2 + 3,4-Dihydroxybenzoate → 2 H+ + Cis,cis-Butadiene-1,2,4-tricarboxylate | cytosol | 1.13.11.3 | WP_027008074.1 and WP_035129713.1 | -
MUCCY kt | H+ + Cis,cis-Butadiene-1,2,4-tricarboxylate → 4-Carboxymuconolactone | cytosol | 5.5.1.2 | WP_081691133.1 | -
4CMLCL kt | H+ + 4-Carboxymuconolactone → CO2 + 5-Oxo-4,5-dihydrofuran-2-acetate | cytosol | 4.1.1.44 | WP_027008076.1 | -
3-oxoadipate enol-lactone hydrolase | H2O + 5-Oxo-4,5-dihydrofuran-2-acetate → H+ + 3-Oxoadipate | cytosol | 3.1.1.24 | WP_027008075.1 | -
3-oxoadipate CoA-transferase | Succinyl-CoA + 3-Oxoadipate → 3-Oxoadipyl-CoA + Succinate | cytosol | 2.8.3.6 | - | -
Benzoate 1,2-dioxygenase | H+ + NADH + O2 + Benzoate → NAD+ + Cis-1,2-Dihydroxycyclohexa-3,5-diene-1-carboxylate | cytosol | 1.14.12.10 | - | -
1,2-dihydrodihydroxybenzoate dehydrogenase | NAD+ + Cis-1,2-Dihydroxycyclohexa-3,5-diene-1-carboxylate → CO2 + NADH + Catechol | cytosol | 1.3.1.25 | WP_027006924.1 | -
Feruloyl coenzyme A synthetase  AMP forming | ATP + CoA + 3,4-Dihydroxy-trans-cinnamate → AMP + Diphosphate + Caffeoyl-CoA | cytosol | 6.2.1.12 | - | -
Enoyl CoA hydratasealdolase | H2O + Caffeoyl-CoA → Acetyl-CoA + 3,4-dihydroxybenzaldehyde | cytosol | - | WP_027008452.1 | -
VNDH 3 | H2O + NAD+ + 3,4-dihydroxybenzaldehyde → 2 H+ + NADH + 3,4-Dihydroxybenzoate | cytosol | - | WP_027008454.1 | -
Coniferyl alcohol dehydrogenase | NAD+ + Coniferol → H+ + NADH + Coniferyl aldehyde | cytosol | - | - | -
Coniferyl aldehyde dehydrogenase | H2O + NAD+ + Coniferyl aldehyde → 2 H+ + NADH + Ferulate | cytosol | 1.2.1.68 | WP_027008474.1 | -
Feruloyl coenzyme A synthetase  AMP forming | ATP + CoA + Ferulate → AMP + Diphosphate + Feruloyl-CoA | cytosol | 6.2.1.34 | - | -
Enoyl coa hydratasealdolase | H2O + Feruloyl-CoA → Acetyl-CoA + Vanillin | cytosol | 4.1.2.41 | WP_027008452.1 | -
VanillinNAD oxidoreductase | H2O + NAD+ + Vanillin → 2 H+ + NADH + Vanillate | cytosol | 1.2.1.67 | WP_027008454.1 | -
Vanillateoxygen oxidoreductase  demethylating | H+ + NADH + O2 + Vanillate → Formaldehyde + H2O + NAD+ + 3,4-Dihydroxybenzoate | cytosol | 1.14.13.82 | WP_035126097.1 and WP_081690688.1 | -

Genes: WP_027008076.1, WP_027008069.1, WP_027006924.1, WP_027008452.1, WP_027008474.1, WP_081691133.1, WP_027008075.1, WP_027008074.1, WP_035129713.1, WP_027008454.1, WP_035126097.1, WP_081690688.1

Subsystem: Aromatic Compounds Degradation, B Ketoadipate pathway